One subsystem of Psychrobacter_sp_S18_bc14_testmultiplegenomes (TheMEMOLab/SalmonMicrobialGenomeAtlas_SMGA), a genome-scale metabolic model of an organism or community that the file does not name: 13 reactions and 24 genes.

1. 3-deoxy-D-arabino-heptulosonate 7-phosphate synthetase, EC 2.5.1.54
   D-Erythrose 4-phosphate + H2O + Phosphoenolpyruvate => 2-Dehydro-3-deoxy-D-arabino-heptonate 7-phosphate + phosphate  (cytosol)
   Genes: Psychrobacter_sp._S18_bc14__testmultiplegenomes.RAST.CDS.387

2. 3-dehydroquinate synthase, EC 4.2.3.4
   2-Dehydro-3-deoxy-D-arabino-heptonate 7-phosphate => 3-Dehydroquinate + phosphate  (cytosol)
   Genes: Psychrobacter_sp._S18_bc14__testmultiplegenomes.RAST.CDS.1876 or Psychrobacter_sp._S18_bc14__testmultiplegenomes.RAST.CDS.1877

3. 3-dehydroquinate dehydratase, irreversible, EC 4.2.1.10
   3-Dehydroquinate => 3-Dehydroshikimate + H2O  (cytosol)
   Genes: Psychrobacter_sp._S18_bc14__testmultiplegenomes.RAST.CDS.433

4. shikimate dehydrogenase, EC 1.1.1.25, 1.1.1.282
   3-Dehydroshikimate + H+ + NADPH <=> NADP+ + Shikimate  (cytosol)
   Genes: Psychrobacter_sp._S18_bc14__testmultiplegenomes.RAST.CDS.2579 or Psychrobacter_sp._S18_bc14__testmultiplegenomes.RAST.CDS.2578

5. shikimate kinase, EC 2.7.1.71
   ATP + Shikimate => ADP + H+ + Shikimate 5-phosphate  (cytosol)
   Genes: Psychrobacter_sp._S18_bc14__testmultiplegenomes.RAST.CDS.1878

6. 3-phosphoshikimate 1-carboxyvinyltransferase, EC 2.5.1.19
   Phosphoenolpyruvate + Shikimate 5-phosphate <=> 5-O-(1-Carboxyvinyl)-3-phosphoshikimate + phosphate  (cytosol)
   Genes: (Psychrobacter_sp._S18_bc14__testmultiplegenomes.RAST.CDS.745 or Psychrobacter_sp._S18_bc14__testmultiplegenomes.RAST.CDS.744) or (Psychrobacter_sp._S18_bc14__testmultiplegenomes.RAST.CDS.745 or Psychrobacter_sp._S18_bc14__testmultiplegenomes.RAST.CDS.744)

7. chorismate synthase, EC 4.2.3.5
   5-O-(1-Carboxyvinyl)-3-phosphoshikimate => chorismate + phosphate  (cytosol)
   Genes: Psychrobacter_sp._S18_bc14__testmultiplegenomes.RAST.CDS.1210 or Psychrobacter_sp._S18_bc14__testmultiplegenomes.RAST.CDS.1211

8. chorismate mutase, EC 5.4.99.5
   chorismate => Prephenate  (cytosol)
   Genes: (Psychrobacter_sp._S18_bc14__testmultiplegenomes.RAST.CDS.748 or Psychrobacter_sp._S18_bc14__testmultiplegenomes.RAST.CDS.747) or (Psychrobacter_sp._S18_bc14__testmultiplegenomes.RAST.CDS.748 or Psychrobacter_sp._S18_bc14__testmultiplegenomes.RAST.CDS.747)

9. prephenate dehydratase, EC 4.2.1.51, 4.2.1.91
   H+ + Prephenate => CO2 + H2O + keto-phenylpyruvate  (cytosol)
   Genes: (Psychrobacter_sp._S18_bc14__testmultiplegenomes.RAST.CDS.747 or Psychrobacter_sp._S18_bc14__testmultiplegenomes.RAST.CDS.748) or (Psychrobacter_sp._S18_bc14__testmultiplegenomes.RAST.CDS.747 or Psychrobacter_sp._S18_bc14__testmultiplegenomes.RAST.CDS.748)

10. Phenylalanine Transaminase, EC 2.6.1.1, 2.6.1.5, 2.6.1.57
   2-Oxoglutarate + L-phenylalanine <=> L-glutamate + keto-phenylpyruvate  (cytosol)
   Genes: Psychrobacter_sp._S18_bc14__testmultiplegenomes.RAST.CDS.706 or (Psychrobacter_sp._S18_bc14__testmultiplegenomes.RAST.CDS.3555 or Psychrobacter_sp._S18_bc14__testmultiplegenomes.RAST.CDS.1 or Psychrobacter_sp._S18_bc14__testmultiplegenomes.RAST.CDS.3556) or (Psychrobacter_sp._S18_bc14__testmultiplegenomes.RAST.CDS.746 and Psychrobacter_sp._S18_bc14__testmultiplegenomes.RAST.CDS.1915) or (Psychrobacter_sp._S18_bc14__testmultiplegenomes.RAST.CDS.899 or Psychrobacter_sp._S18_bc14__testmultiplegenomes.RAST.CDS.3538)

11. Phenylpyruvate:Oxygen Oxidoreductase (Hydroxylating, Decarboxylating), EC 1.13.11.27
   O2 + keto-phenylpyruvate => 2-Hydroxyphenylacetate + CO2  (cytosol)
   Genes: Psychrobacter_sp._S18_bc14__testmultiplegenomes.RAST.CDS.704

12. L-Phenylalanine,tetrahydrobiopterin:oxygen oxidoreductase
   O2 + L-phenylalanine + 5,6,7,8-tetrahydrobiopterin => 6,7-dihydrobiopterin + H2O + L-tyrosine  (cytosol)
   Genes: Psychrobacter_sp._S18_bc14__testmultiplegenomes.RAST.CDS.703 or Psychrobacter_sp._S18_bc14__testmultiplegenomes.RAST.CDS.702

13. L-Phenylalanine, Tetrahydrobiopterin:Oxygen Oxidoreductase (4-Hydroxylating)
   O2 + L-phenylalanine + 5,6,7,8-tetrahydrobiopterin => 4a-hydroxytetrahydrobiopterin + L-tyrosine  (cytosol)
   Genes: Psychrobacter_sp._S18_bc14__testmultiplegenomes.RAST.CDS.702 or Psychrobacter_sp._S18_bc14__testmultiplegenomes.RAST.CDS.703

Subsystem: Phenylalanine metabolism